Path2Models BMID000000142812: Glycerophospholipid metabolism
Organism: Chlamydia trachomatis E/SotonE4
12 reactions and 21 genes.
The model assigns no subsystems; reactions are grouped by the KEGG pathway of their KEGG reaction, so a group may be only a fragment of its pathway. Arrows are two-way because the pipeline did not curate directions.

1. CDP-diacylglycerol:L-serine 3-phosphatidyltransferase, EC 2.7.8.8
   H(+) + CMP + 3-sn-phosphatidyl-L-serine <-> a CDP-diacylglycerol + L-serine  (intracellular)
   Genes: SOTONE4_00882 or MetaCyc_GJU4_879_MONOMER
   KEGG R01800

2. CTP:phosphatidate cytidyltransferase, EC 2.7.7.41
   H(+) + diphosphate(3-) + a CDP-diacylglycerol <-> H(+) + a 1,2-diacylglycerol-3-phosphate + CTP(3-)  (intracellular)
   Genes: SOTONE4_00476 or MetaCyc_GJU4_478_MONOMER
   KEGG R01799

3. acyl-CoA:1-acyl-sn-glycerol-3-phosphate 2-O-acyltransferase, EC 2.3.1.51
   a 1,2-diacylglycerol-3-phosphate + CoA <-> 1-acyl-sn-glycerol 3-phosphate + acyl-CoA  (intracellular)
   Genes: SOTONE4_00478 or SOTONE4_00827 or MetaCyc_GJU4_480_MONOMER or MetaCyc_GJU4_824_MONOMER
   KEGG R02241

4. acyl-CoA:sn-glycerol-3-phosphate 1-O-acyltransferase, EC 2.3.1.15
   CoA + 1-acyl-sn-glycerol 3-phosphate <-> acyl-CoA + sn-glycerol 3-phosphate(2-)  (intracellular)
   Genes: SOTONE4_00860 or SOTONE4_00865 or MetaCyc_GJU4_858_MONOMER
   KEGG R00851

5. sn-Glycerol-3-phosphate:NAD+ 2-oxidoreductase, EC 1.1.1.261, 1.1.1.8, 1.1.1.94
   H(+) + NADH(2-) + glycerone phosphate <-> sn-glycerol 3-phosphate(2-) + NAD(+)  (intracellular)
   Genes: SOTONE4_00758
   KEGG R00842

6. sn-Glycerol-3-phosphate:NADP+ 2-oxidoreductase, EC 1.1.1.261, 1.1.1.94
   H(+) + NADPH + glycerone phosphate <-> NADP(+) + sn-glycerol 3-phosphate(2-)  (intracellular)
   Genes: SOTONE4_00758 or MetaCyc_GJU4_755_MONOMER
   KEGG R00844

7. CDP-diacylglycerol:sn-glycerol-3-phosphate 3-phosphatidyltransferase, EC 2.7.8.5
   H(+) + CMP + 3-(3-sn-phosphatidyl)-sn-glycerol 1-phosphate <-> a CDP-diacylglycerol + sn-glycerol 3-phosphate(2-)  (intracellular)
   Genes: SOTONE4_00525 or SOTONE4_00848 or MetaCyc_GJU4_526_MONOMER or MetaCyc_GJU4_847_MONOMER
   KEGG R01801

8. Phosphatidylglycerophosphate phosphohydrolase, EC 3.1.3.27
   H2O + 3-(3-sn-phosphatidyl)-sn-glycerol 1-phosphate <-> sn-glycerol 3-phosphate(2-) + phosphate  (intracellular)
   KEGG R02029

9. Phosphatidylcholine phosphatidohydrolase, EC 3.1.4.4
   H(+) + a 1,2-diacylglycerol-3-phosphate + choline <-> a 1,2-diacyl-sn-glycero-3-phosphocholine + H2O  (intracellular)
   Genes: MetaCyc_GJU4_298_MONOMER
   KEGG R01310

10. L-1-phosphatidylethanolamine:L-serine phosphatidyltransferase, EC 2.7.8.29
   ethanolamine + 3-sn-phosphatidyl-L-serine <-> sn-glycero-3-phosphoethanolamine zwitterion + L-serine  (intracellular)
   Genes: SOTONE4_00742
   KEGG R07376

11. Phsophatidyl-L-serine carboxy-lyase, EC 4.1.1.65
   H(+) + 3-sn-phosphatidyl-L-serine <-> CO(2) + sn-glycero-3-phosphoethanolamine zwitterion  (intracellular)
   Genes: SOTONE4_00742 or MetaCyc_GJU4_739_MONOMER
   KEGG R02055

12. 2-Acyl-sn-glycero-3-phosphoethanolamine O-acyltransferase, EC 2.3.1.40
   2-acyl-sn-glycero-3-phosphoethanolamine + acyl-[acyl-carrier protein] <-> sn-glycero-3-phosphoethanolamine zwitterion + holo-[acyl-carrier protein]  (intracellular)
   Genes: MetaCyc_GJU4_825_MONOMER
   KEGG R04864

Genes: SOTONE4_00882, MetaCyc_GJU4_879_MONOMER, SOTONE4_00478, SOTONE4_00827, MetaCyc_GJU4_480_MONOMER, MetaCyc_GJU4_824_MONOMER, SOTONE4_00860, SOTONE4_00865, MetaCyc_GJU4_858_MONOMER, SOTONE4_00758, MetaCyc_GJU4_755_MONOMER, SOTONE4_00476, MetaCyc_GJU4_478_MONOMER, SOTONE4_00742, MetaCyc_GJU4_739_MONOMER, SOTONE4_00525, SOTONE4_00848, MetaCyc_GJU4_526_MONOMER, MetaCyc_GJU4_847_MONOMER, MetaCyc_GJU4_298_MONOMER, MetaCyc_GJU4_825_MONOMER